Path2Models BMID000000142449: Biosynthesis of type II polyketide products
Organism: Staphylococcus aureus subsp. aureus HO 5096 0412
1 reaction and 1 gene.
The model assigns no subsystems; reactions are grouped by the KEGG pathway of their KEGG reaction, so a group may be only a fragment of its pathway. Arrows are two-way because the pipeline did not curate directions.

1. FMNH2:NAD+ oxidoreductase (MNXR55427_i), EC 1.5.1.-, 1.5.1.29, 1.5.1.39, 1.5.1.41, 1.5.1.42
   2 H(+) + NADH(2-) + flavin mononucleotide <-> FMNH2 + NAD(+)  (intracellular)
   Genes: SAEMRSA15_02950
   KEGG R05705